UDP-N-acetyl-alpha-D-mannosaminouronate biosynthesis in Limosilactobacillus reuteri
Subsystem of I49 (AGStecher/OMM12-Resource), a genome-scale metabolic model of Limosilactobacillus reuteri. It holds 3 reactions and 2 genes.

1. UDP-N-acetyl-D-glucosamine 2-epimerase, EC 5.1.3.14
   H2O + UDP-N-acetylglucosamine → UDP + N-Acetyl-D-mannosamine  (cytosol)
   Genes: QQR14321_1 or QQR15597_1

2. UDP-N-acetyl-D-glucosamine 2-epimerase, EC 5.1.3.14
   UDP-N-acetylglucosamine ⇌ UDP-N-acetyl-D-mannosamine  (cytosol)
   Genes: QQR14321_1 or QQR15597_1

3. N-acetyl-D-mannosamine N-acetylmannosaminohydrolase, EC 5.1.3.14
   H2O + UDP-N-acetyl-D-mannosamine → UDP + N-Acetyl-D-mannosamine  (cytosol)
   Genes: QQR14321_1 or QQR15597_1

Genes: QQR14321_1, QQR15597_1